Beta oxidation of phytanic acid (peroxisomal) in Homo sapiens
Subsystem of ecModel_batch (SysBioChalmers/EnzymeConstrained_humanModels), a genome-scale metabolic model of Homo sapiens. It holds 34 reactions and 17 genes.

1. (arm)
   4,8,12-trimethyltridecanoyl-CoA + O2 => pmet_HMR_3506  (peroxisome)
   Genes: ACOX3 or ACOX1

2. (No1)
   12.8601 prot_O15254 [extracellular] + pmet_HMR_3506 [peroxisome] => (4R,8R,12R)-trimethyl-(2E)-tridecenoyl-CoA [peroxisome] + H2O2 [peroxisome]
   Genes: ACOX3

3. (No1)
   (4R,8R,12R)-trimethyl-(2E)-tridecenoyl-CoA [peroxisome] + H2O [peroxisome] + 1.5288e-07 prot_P40939 [extracellular] + 1.5288e-07 prot_Q08426 [extracellular] + 1.5288e-07 prot_O75521 [extracellular] + 1.5288e-07 prot_P42126 [extracellular] => 3(R)-hydroxy-(4R,8R,12R)-trimethyl-tridecanoyl-CoA [peroxisome]
   Genes: HADHA and EHHADH and ECI1 and ECI2

4. (No1)
   3(R)-hydroxy-(4R,8R,12R)-trimethyl-tridecanoyl-CoA [peroxisome] + NAD+ [peroxisome] + 1.5288e-07 prot_Q08426 [extracellular] + 1.5288e-07 prot_P09110 [extracellular] + 1.5288e-07 prot_P51659 [extracellular] => 3-oxo-(4R,8R,12R)-trimethyl-tridecanoyl-CoA [peroxisome] + H+ [peroxisome] + NADH [peroxisome]
   Genes: ACAA1 and EHHADH and HSD17B4

5. (No1)
   3-oxo-(4R,8R,12R)-trimethyl-tridecanoyl-CoA [peroxisome] + CoA [peroxisome] + 1.8769e-05 prot_P09110 [extracellular] + 1.8769e-05 prot_Q9ULV0 [extracellular] => (2R,6R,10R)-trimethyl-hendecanoyl-CoA [peroxisome] + acetyl-CoA [peroxisome]
   Genes: ACAA1 and MYO5B

6. (No1)
   (2R,6R,10R)-trimethyl-hendecanoyl-CoA [peroxisome] + 4.5612e-06 prot_Q9UHK6 [extracellular] => (2S,6R,10R)-trimethyl-hendecanoyl-CoA [peroxisome]
   Genes: AMACR

7. (arm)
   (2S,6R,10R)-trimethyl-hendecanoyl-CoA + O2 => pmet_HMR_3512  (peroxisome)
   Genes: ACOX3 or ACOX1

8. (No1)
   12.8601 prot_O15254 [extracellular] + pmet_HMR_3512 [peroxisome] => (2S,6R,10R)-trimethyl-(2E)-hendecenoyl-CoA [peroxisome] + H2O2 [peroxisome]
   Genes: ACOX3

9. (No1)
   (2S,6R,10R)-trimethyl-(2E)-hendecenoyl-CoA [peroxisome] + H2O [peroxisome] + 1.5288e-07 prot_P40939 [extracellular] + 1.5288e-07 prot_Q08426 [extracellular] + 1.5288e-07 prot_O75521 [extracellular] + 1.5288e-07 prot_P42126 [extracellular] => 3(R)-hydroxy-(2S,6R,10)-trimethyl-hendecanoyl-CoA [peroxisome]
   Genes: HADHA and EHHADH and ECI1 and ECI2

10. (No1)
   3(R)-hydroxy-(2S,6R,10)-trimethyl-hendecanoyl-CoA [peroxisome] + NAD+ [peroxisome] + 1.5288e-07 prot_Q08426 [extracellular] + 1.5288e-07 prot_P09110 [extracellular] + 1.5288e-07 prot_P51659 [extracellular] => 3-oxo-(2S,6R,10R)-trimethyl-hendecanoyl-CoA [peroxisome] + H+ [peroxisome] + NADH [peroxisome]
   Genes: ACAA1 and EHHADH and HSD17B4

11. (No2)
   12.8601 prot_Q15067 [extracellular] + pmet_HMR_3512 [peroxisome] => (2S,6R,10R)-trimethyl-(2E)-hendecenoyl-CoA [peroxisome] + H2O2 [peroxisome]
   Genes: ACOX1

12. (No2)
   12.8601 prot_Q15067 [extracellular] + pmet_HMR_3506 [peroxisome] => (4R,8R,12R)-trimethyl-(2E)-tridecenoyl-CoA [peroxisome] + H2O2 [peroxisome]
   Genes: ACOX1

13. (No1)
   AMP [peroxisome] + phytanoyl-CoA [peroxisome] + PPi [peroxisome] + 0.00023148 prot_O14975 [extracellular] => ATP [peroxisome] + CoA [peroxisome] + phytanic acid [peroxisome]
   Genes: SLC27A2

14. (reversible) (No1)
   ATP [peroxisome] + CoA [peroxisome] + phytanic acid [peroxisome] + 0.0095785 prot_O14975 [extracellular] => AMP [peroxisome] + phytanoyl-CoA [peroxisome] + PPi [peroxisome]
   Genes: SLC27A2

15. (No1)
   AKG [peroxisome] + O2 [peroxisome] + phytanoyl-CoA [peroxisome] + 9.8666 prot_O14832 [extracellular] => 2-hydroxyphytanoyl-CoA [peroxisome] + CO2 [peroxisome] + succinate [peroxisome]
   Genes: PHYH

16. (No1)
   2-hydroxyphytanoyl-CoA [peroxisome] + 2.0576e-06 prot_Q9UJ83 [extracellular] => 2(S)-pristanal [peroxisome] + formyl-CoA [peroxisome]
   Genes: HACL1

17. (No1)
   2(S)-pristanal [peroxisome] + H2O [peroxisome] + NAD+ [peroxisome] + 9.8666 prot_O14832 [extracellular] => (2R,6S,10S)-pristanate [peroxisome] + 2 H+ [peroxisome] + NADH [peroxisome]
   Genes: PHYH

18. (arm)
   (2R,6S,10S)-pristanate + ATP + CoA => pmet_HMR_3489  (peroxisome)
   Genes: ACSL4 or ACOT2 or ACSL3 or ACSL1

19. (No1)
   0.0095785 prot_O60488 [extracellular] + pmet_HMR_3489 [peroxisome] => (2S)-pristanoyl-CoA [peroxisome] + AMP [peroxisome] + PPi [peroxisome]
   Genes: ACSL4

20. (arm)
   (2S)-pristanoyl-CoA + O2 => pmet_HMR_3498  (peroxisome)
   Genes: ACOX3 or ACOX1

21. (No1)
   12.8601 prot_O15254 [extracellular] + pmet_HMR_3498 [peroxisome] => H2O2 [peroxisome] + trans-2,3-dehydropristanoyl-CoA [peroxisome]
   Genes: ACOX3

22. (No1)
   H2O [peroxisome] + trans-2,3-dehydropristanoyl-CoA [peroxisome] + 1.5288e-07 prot_P40939 [extracellular] + 1.5288e-07 prot_Q08426 [extracellular] + 1.5288e-07 prot_O75521 [extracellular] + 1.5288e-07 prot_P42126 [extracellular] => 3-hydroxypristanoyl-CoA [peroxisome]
   Genes: HADHA and EHHADH and ECI1 and ECI2

23. (No1)
   3-hydroxypristanoyl-CoA [peroxisome] + NAD+ [peroxisome] + 1.5288e-07 prot_Q08426 [extracellular] + 1.5288e-07 prot_P09110 [extracellular] + 1.5288e-07 prot_P51659 [extracellular] => 3-ketopristanoyl-CoA [peroxisome] + H+ [peroxisome] + NADH [peroxisome]
   Genes: ACAA1 and EHHADH and HSD17B4

24. (No2)
   12.8601 prot_Q15067 [extracellular] + pmet_HMR_3498 [peroxisome] => H2O2 [peroxisome] + trans-2,3-dehydropristanoyl-CoA [peroxisome]
   Genes: ACOX1

25. (reversible) (arm)
   (2S)-pristanoyl-CoA + AMP + PPi => pmet_HMR_3489_REV  (peroxisome)
   Genes: ACSL4 or ACOT2 or ACSL3 or ACSL1

26. (reversible) (No1)
   0.00023148 prot_O60488 [extracellular] + pmet_HMR_3489_REV [peroxisome] => (2R,6S,10S)-pristanate [peroxisome] + ATP [peroxisome] + CoA [peroxisome]
   Genes: ACSL4

27. (reversible) (No2)
   8.4175e-07 prot_P49753 [extracellular] + pmet_HMR_3489_REV [peroxisome] => (2R,6S,10S)-pristanate [peroxisome] + ATP [peroxisome] + CoA [peroxisome]
   Genes: ACOT2

28. (reversible) (No3)
   0.00023148 prot_O95573 [extracellular] + pmet_HMR_3489_REV [peroxisome] => (2R,6S,10S)-pristanate [peroxisome] + ATP [peroxisome] + CoA [peroxisome]
   Genes: ACSL3

29. (reversible) (No4)
   0.00023148 prot_P33121 [extracellular] + pmet_HMR_3489_REV [peroxisome] => (2R,6S,10S)-pristanate [peroxisome] + ATP [peroxisome] + CoA [peroxisome]
   Genes: ACSL1

30. (reversible) (No1)
   (2S)-pristanoyl-CoA [peroxisome] + 4.5612e-06 prot_Q9UHK6 [extracellular] => (2R)-pristanoyl-CoA [peroxisome]
   Genes: AMACR

31. (No1)
   (2R)-pristanoyl-CoA [peroxisome] + 4.5612e-06 prot_Q9UHK6 [extracellular] => (2S)-pristanoyl-CoA [peroxisome]
   Genes: AMACR

32. (No2)
   8.4175e-07 prot_P49753 [extracellular] + pmet_HMR_3489 [peroxisome] => (2S)-pristanoyl-CoA [peroxisome] + AMP [peroxisome] + PPi [peroxisome]
   Genes: ACOT2

33. (No3)
   0.0095785 prot_O95573 [extracellular] + pmet_HMR_3489 [peroxisome] => (2S)-pristanoyl-CoA [peroxisome] + AMP [peroxisome] + PPi [peroxisome]
   Genes: ACSL3

34. (No4)
   0.0095785 prot_P33121 [extracellular] + pmet_HMR_3489 [peroxisome] => (2S)-pristanoyl-CoA [peroxisome] + AMP [peroxisome] + PPi [peroxisome]
   Genes: ACSL1